Cardiolipin Biosynthesis CL(10:0/15:0/a-17:0/20:0) (SMP0599843)

Organism: Rattus norvegicus
Category: Metabolite Pathway / Metabolic
Propagated by homology from SMP0177983

Description
Cardiolipin (CL) is an important component of the inner mitochondrial membrane where it constitutes about 20% of the total lipid composition. It is essential for the optimal function of numerous enzymes that are involved in mitochondrial energy metabolism (Wikipedia). Cardiolipin biosynthesis occurs mainly in the mitochondria, but there also exists an alternative synthesis route for CDP-diacylglycerol that takes place in the endoplasmic reticulum. This second route may supplement this pathway. All membrane-localized enzymes are coloured dark green in the image. First, dihydroxyacetone phosphate (or glycerone phosphate) from glycolysis is used by the cytosolic enzyme glycerol-3-phosphate dehydrogenase [NAD(+)] to synthesize sn-glycerol 3-phosphate. Second, the mitochondrial outer membrane enzyme glycerol-3-phosphate acyltransferase esterifies an acyl-group to the sn-1 position of sn-glycerol 3-phosphate to form 1-acyl-sn-glycerol 3-phosphate (lysophosphatidic acid or LPA). Third, the enzyme 1-acyl-sn-glycerol-3-phosphate acyltransferase converts LPA into phosphatidic acid (PA or 1,2-diacyl-sn-glycerol 3-phosphate) by esterifying an acyl-group to the sn-2 position of the glycerol backbone. PA is then transferred to the inner mitochondrial membrane to continue cardiolipin synthesis. Fourth, magnesium-dependent phosphatidate cytidylyltransferase catalyzes the conversion of PA into CDP-diacylglycerol. Fifth, CDP-diacylglycerol--glycerol-3-phosphate 3-phosphatidyltransferase synthesizes phosphatidylglycerophosphate (PGP). Sixth, phosphatidylglycerophosphatase and protein-tyrosine phosphatase dephosphorylates PGP to form phosphatidylglycerol (PG). Last, cardiolipin synthase catalyzes the synthesis of cardiolipin by transferring a phosphatidyl group from a second CDP-diacylglycerol to PG. It requires a divalent metal cation cofactor.

References
PMID 15057822, PMID 22673903, PMID 15489334, PMID 15632090